Pathway: Degradation of aromatic compounds - Acetobacter pasteurianus IFO 3283-26
KEGG pathway apx01220
Organism: Acetobacter pasteurianus IFO 3283-26 (Prokaryotes > Bacteria > Alphaproteobacteria > Acetobacter)
Genes are placed on KEGG's reference pathway by orthology. The organism may not use every step.
Only part of this genome's gene assignments is listed here.
Class: Pathway map

[Reactions]
epsilon-Caprolactone => 6-Hydroxyhexanoic acid. epsilon-Caprolactone + H2O <=> 6-Hydroxyhexanoic acid (R03751, EC 3.1.1.17). Catalysed by gluconolactonase: APA26_06170.
1-Hydroxymethylnaphthalene => 1-Naphthaldehyde. 1-Hydroxymethylnaphthalene + NAD+ <=> 1-Naphthaldehyde + NADH + H+ (R06917, EC 1.1.1.1). Catalysed by S-(hydroxymethyl)glutathione dehydrogenase / alcohol dehydrogenase: APA26_12700; alcohol dehydrogenase, propanol-preferring: APA26_00250, APA26_08590.
(2-Naphthyl)methanol => 2-Naphthaldehyde. (2-Naphthyl)methanol + NAD+ <=> 2-Naphthaldehyde + NADH + H+ (R06927, EC 1.1.1.1). Catalysed by S-(hydroxymethyl)glutathione dehydrogenase / alcohol dehydrogenase: APA26_12700; alcohol dehydrogenase, propanol-preferring: APA26_00250, APA26_08590.
